Path2Models BMID000000142602: Ascorbate and aldarate metabolism
Organism: Pantoea ananatis PA13
16 reactions and 18 genes.
The model assigns no subsystems; reactions are grouped by the KEGG pathway of their KEGG reaction, so a group may be only a fragment of its pathway. Arrows are two-way because the pipeline did not curate directions.

1. 3-dehydro-L-gulonate-6-phosphate carboxy-lyase (MNXR3177_i), EC 4.1.1.85
   H(+) + 3-dehydro-L-gulonate 6-phosphate ⇌ L-xylulose 5-phosphate(2-) + CO(2)  (intracellular)
   Genes: ulaD [PAGR_g3917]

2. L-ribulose-5-phosphate 3-epimerase (MNXR5347_i), EC 5.-.-.-, 5.1.3.1, 5.1.3.22
   L-xylulose 5-phosphate(2-) ⇌ L-ribulose 5-phosphate(2-)  (intracellular)
   Genes: PAGR_RS20115 [PAGR_g3918]

3. L-ribulose-5-phosphate 4-epimerase (MNXR4588_i), EC 5.1.3.4
   D-xylulose 5-phosphate(2-) ⇌ L-ribulose 5-phosphate(2-)  (intracellular)
   Genes: araD [PAGR_g2050] or araD [PAGR_g3919]

4. ATP:3-dehydro-L-gulonate 6-phosphotransferase (MNXR165_i), EC 2.7.1.53
   H(+) + 3-dehydro-L-gulonate 6-phosphate + ADP ⇌ ATP + 3-dehydro-L-gulonate  (intracellular)
   Genes: PAGR_RS20105 [PAGR_g3916]

5. 3-Dehydro-L-gulonate:NAD+ 2-oxidoreductase (MNXR1722_i), EC 1.1.1.130
   H(+) + NADH(2-) + 2,3-diketogulonate ⇌ 3-dehydro-L-gulonate + NAD(+)  (intracellular)
   Genes: yiaK [PAGR_g3913]

6. 3-Dehydro-L-gulonate:NADP+ 2-oxidoreductase (MNXR5409_i), EC 1.1.1.130
   H(+) + NADPH + 2,3-diketogulonate ⇌ NADP(+) + 3-dehydro-L-gulonate  (intracellular)
   Genes: yiaK [PAGR_g3913]

7. 2,5-dioxopentanoate:NADP+ 5-oxidoreductase (MNXR5727_i), EC 1.2.1.-, 1.2.1.26, 1.2.1.3
   H2O + NADP(+) + 2,5-dioxopentanoate ⇌ 2 H(+) + 2-oxoglutarate + NADPH  (intracellular)
   Genes: exaC [PAGR_g2582] or exaC [PAGR_g3222]

8. UDP-glucose:NAD+ 6-oxidoreductase (MNXR24865_i), EC 1.1.1.22
   H2O + UDP-D-glucose(2-) + 2 NAD(+) ⇌ 3 H(+) + 2 NADH(2-) + UDP-alpha-D-glucuronate(3-)  (intracellular)
   Genes: PAGR_RS10250 [PAGR_g2000]

9. D-Glucuronolactone:NAD+ oxidoreductase (MNXR31570_i), EC 1.2.1.3
   3 H(+) + NADH(2-) + D-glucarate ⇌ D-glucurono-6,3-lactone + 2 H2O + NAD(+)  (intracellular)
   Genes: exaC [PAGR_g2582] or exaC [PAGR_g3222]

10. R07671 (MNXR60472_i), EC 2.7.1.69
   ascorbate + Protein N(pi)-phospho-L-histidine ⇌ Protein histidine + L-ascorbate-6-phosphate  (intracellular)
   Genes: ulaA [PAGR_g0855] or PAGR_RS04390 [PAGR_g0856] or PAGR_RS04395 [PAGR_g0857] or PAGR_RS11465 [PAGR_g2242] or PAGR_RS11480 [PAGR_g2245] or PAGR_RS11485 [PAGR_g2246]

11. R03277 (MNXR6097_i), EC 4.1.2.20
   pyruvate + 2-hydroxy-3-oxopropanoate ⇌ 2-dehydro-3-deoxy-D-glucarate(2-)  (intracellular)
   Genes: garL [PAGR_g0952]

12. D-glucarate hydro-lyase (MNXR17798_i), EC 4.2.1.40
   H2O + 2-dehydro-3-deoxy-D-glucarate(2-) ⇌ D-glucarate  (intracellular)
   Genes: gudD [PAGR_g0951]

13. D-Glucarate hydro-lyase (MNXR2675_i), EC 4.2.1.40
   H2O + 5-dehydro-4-deoxy-D-glucarate(2-) ⇌ D-glucarate  (intracellular)
   Genes: gudD [PAGR_g0951]

14. 5-Dehydro-4-deoxy-D-glucarate tartronate-semialdehyde-lyase (MNXR2674_i), EC 4.1.2.20
   pyruvate + 2-hydroxy-3-oxopropanoate ⇌ 5-dehydro-4-deoxy-D-glucarate(2-)  (intracellular)
   Genes: garL [PAGR_g0952]

15. galactarate hydro-lyase (5-dehydro-4-deoxy-D-glucarate-forming) (MNXR2498_i), EC 4.2.1.42
   H2O + 5-dehydro-4-deoxy-D-glucarate(2-) ⇌ D-galactarate  (intracellular)
   Genes: garD [PAGR_g0948]

16. L-Gulono-1,4-lactone lactonohydrolase (MNXR5652_i), EC 3.1.1.17, 3.1.1.25
   H2O + L-gulono-1,4-lactone ⇌ H(+) + L-gulonate  (intracellular)
   Genes: PAGR_RS05605 [PAGR_g1085] or PAGR_RS20080 [PAGR_g3912]

Genes: ulaD, PAGR_RS20105, araD, PAGR_RS20115, PAGR_RS10250, yiaK, exaC, ulaA, PAGR_RS04390, PAGR_RS04395, PAGR_RS11465, PAGR_RS11480, PAGR_RS11485, garL, gudD, garD, PAGR_RS05605, PAGR_RS20080